SRR9275128.asm1 (Gibbons-Lab/2021_microbiome_course_data): Energy Production and Conversion
Organism: an organism or community that the file does not name
8 reactions and 7 genes.
The model file names no subsystems; reactions are grouped by the subsystem or pathway that their identifiers have in BiGG, VMH, KEGG or MetaCyc, so a group may be only a fragment of its pathway.

- H+ + Pyruvate + Thiamine diphosphate => CO2 + Hydroxy ethyl Thiamin diphosphate in the cytosol. Acetolactate synthase (EC 2.2.1.6), encoded by k141_19_10.
- FADH2 + Menaquinone 7 => FAD + Menaquinol 7 in the cytosol. FADH2 dehydrogenase (menaquinone 7 as acceptor), encoded by k141_103_6.
- Isocitrate + NADP+ <=> H+ + NADPH + Oxalosuccinate in the cytosol. Isocitrate:NADP+ oxidoreductase (decarboxylating), encoded by k141_131_66.
- H+ + Oxalosuccinate => 2-Oxoglutarate + CO2 in the cytosol. Oxalosuccinate carboxy-lyase (2-oxoglutarate-forming), encoded by k141_131_66.
- ATP + Sedoheptulose 7-phosphate => ADP + Sedoheptulose 1,7-bisphosphate + H+ in the cytosol. Phosphofructokinase (s7p), encoded by k141_131_76.
- H2O + Menaquinone 7 + Pyruvate => Acetate + CO2 + Menaquinol 7 in the cytosol. Pyruvate:menaquinone oxidoreductase, encoded by k141_130_43.
- Acetate + ATP + CoA => Acetyl-CoA + AMP + Diphosphate in the cytosol. Acetyl-CoA synthetase, encoded by k141_33_9.
- FAD + 2 H+ + Menaquinone 7 + Succinate => FADH2 + Fumarate + Menaquinol 7 in the cytosol. Succinate dehydrogenase dehydrogenase (menaquinone 8 as acceptor), encoded by k141_9_60.

Genes: k141_19_10, k141_33_9, k141_103_6, k141_131_66, k141_131_76, k141_130_43, k141_9_60